AGORA2 Escherichia coli KTE124: Fatty acid oxidation
Organism: Escherichia coli KTE124
22 reactions and 25 genes.

1. acetyl-CoA C-acyltransferase (butanoyl-CoA) (r), EC 2.3.1.16
   Acetyl-CoA + Butanoyl-CoA <=> 3-Oxohexanoyl-CoA + CoA  (cytosol)
   Genes: (WP_000438745.1 or WIM_RS11045 or WIM_RS03465 or WP_000531944.1) or (WP_000656011.1 or WP_000786563.1 or WIM_RS03465 or WIM_RS11600 or WIM_RS08790 or WIM_RS11045)

2. acetyl-CoA C-acyltransferase (hexanoyl-CoA) (r), EC 2.3.1.16
   Acetyl-CoA + Hexanoyl-CoA (n-C6:0CoA) <=> 3-Oxooctanoyl-CoA + CoA  (cytosol)
   Genes: WP_000531944.1 or WIM_RS03465 or WP_000438745.1 or WIM_RS11045

3. acetyl-CoA C-acyltransferase (octanoyl-CoA) (r), EC 2.3.1.16
   Acetyl-CoA + Octanoyl-CoA (n-C8:0CoA) <=> 3-Oxodecanoyl-CoA + CoA  (cytosol)
   Genes: WP_000438745.1 or WIM_RS11045 or WIM_RS03465 or WP_000531944.1

4. acetyl-CoA C-acyltransferase (decanoyl-CoA) (r), EC 2.3.1.16
   Acetyl-CoA + Decanoyl-CoA (n-C10:0CoA) <=> 3-Oxododecanoyl-CoA + CoA  (cytosol)
   Genes: WP_000438745.1 or WIM_RS11045 or WP_000531944.1 or WIM_RS03465

5. acetyl-CoA C-acyltransferase (dodecanoyl-CoA) (r), EC 2.3.1.16
   Acetyl-CoA + Dodecanoyl-CoA (n-C12:0CoA) <=> 3-Oxotetradecanoyl-CoA + CoA  (cytosol)
   Genes: WP_000531944.1 or WIM_RS03465 or WP_000438745.1 or WIM_RS11045

6. acetyl-CoA C-acyltransferase (tetradecanoyl-CoA) (r), EC 2.3.1.16
   Acetyl-CoA + Tetradecanoyl-CoA (n-C14:0CoA) <=> 3-oxopalmitoyl-CoA(4-) + CoA  (cytosol)
   Genes: WIM_RS03465 or WP_000531944.1 or WIM_RS11045 or WP_000438745.1

7. O-Acylcarnitine acylhydrolase
   H2O + O-Acylcarnitine <=> R total + L-Carnitine + H+  (cytosol)
   Genes: WP_000815434.1 or WIM_RS19590

8. crotonobetainyl-CoA: carnitine CoA transferase, EC 2.8.3.21
   L-Carnitine + crotonobetainyl-CoA <=> L-Carnitinyl-CoA + crotonobetaine  (cytosol)
   Genes: WIM_RS22915

9. Butyrobetainyl-CoA conversion to crotonobetainyl-CoA
   gamma-butyrobetainyl-CoA + NAD+ <=> crotonobetainyl-CoA + H+ + NADH  (cytosol)

10. Acylcoa Hydrolase, Cis, Cis-11, 14-Eicosadienoyl Coenzyme A
   cis,cis-11,14-eicosadienoyl-CoA + H2O => CoA + Cis,Cis-11,14-Eicosadienoic Acid + H+  (cytosol)
   Genes: WIM_RS11945 or WIM_RS21560

11. (13Z,16Z)-Docosadi-13,16-enoyl-CoA hydrolase
   (13Z,16Z)-Docosadi-13,16-enoyl-CoA + H2O <=> CoA + 13,16-Docosadienoic acid + 2 H+  (cytosol)
   Genes: WIM_RS21560 or WIM_RS11945

12. fatty-acyl-ACP hydrolase, EC 3.1.2.21
   H2O + Octanoyl-ACP (n-C8:0ACP) => acyl carrier protein + H+ + octanoate (n-C8:0)  (cytosol)
   Genes: WIM_RS11945 or WIM_RS21560

13. Acetyl Coenzyme A Acp Transacylase, EC 2.3.1.38
   acyl carrier protein + Acetyl-CoA <=> Acetyl-ACP + CoA  (cytosol)
   Genes: WIM_RS18045 and WIM_RS18065

14. fatty-acyl-ACP hydrolase
   Decanoyl-ACP (n-C10:0ACP) + H2O <=> acyl carrier protein + caprate + H+  (cytosol)
   Genes: WIM_RS21560 or WIM_RS11945

15. Malonyl Coenzyme A-Acp Transacylase, EC 2.3.1.85
   acyl carrier protein + Malonyl-CoA <=> CoA + Malonyl-[acyl-carrier protein]  (cytosol)
   Genes: WIM_RS00910 or WIM_RS18060

16. (3S)-3-Hydroxyacyl-CoA:NAD+ oxidoreductase
   (S)-3-Hydroxyacyl-CoA + NAD+ <=> 3-Oxoacyl-CoA + H+ + NADH  (cytosol)
   Genes: WIM_RS03460 or WIM_RS11050

17. (S)-3-Hydroxybutanoyl-CoA:NADP+ oxidoreductase
   3-Hydroxybutanoyl-CoA + NADP+ <=> Acetoacetyl-CoA + 2 H+ + NADPH  (cytosol)
   Genes: WP_000982270.1

18. Palmitoyl Coenzyme A Hydrolase, EC 3.1.2.2
   clupanodonyl CoA + H2O => clupanodonic acid + CoA + H+  (cytosol)
   Genes: WIM_RS11945 or WIM_RS21560

19. Palmitoyl Coenzyme A Hydrolase, EC 3.1.2.2
   11Z,14Z,17Z-Eicosatrienoyl Coenzyme A + H2O => 11,14,17-Eicosatrienoic acid + CoA + H+  (cytosol)
   Genes: WIM_RS21560 or WIM_RS11945

20. Palmitoyl Coenzyme A Hydrolase, EC 3.1.2.2
   adrenyl coenzyme A + H2O => adrenic acid + CoA + H+  (cytosol)
   Genes: WIM_RS11945 or WIM_RS21560

21. Palmitoyl-CoA:retinol O-acyltransferase
   O2 + Palmitoyl-CoA (n-C16:0CoA) + All-trans-Retinol => Retinyl Palmitate + CoA + H2O  (cytosol)
   Genes: WP_000584522.1 or WIM_RS11260 or WP_000086709.1

22. (5-Glutamyl)-Peptide:Amino-Acid 5-Glutamyltransferase Arachidonic Acid Metabolism, EC 3.4.19.14
   H2O + leukotriene C4(2-) <=> L-glutamate + Leukotriene D4  (cytosol)
   Genes: WP_000568394.1 or WP_000513800.1

Genes: WP_000438745.1, WIM_RS11045, WIM_RS03465, WP_000531944.1, WP_000656011.1, WP_000786563.1, WIM_RS11600, WIM_RS08790, WP_000815434.1, WIM_RS19590, WIM_RS18045, WIM_RS18065, WIM_RS11945, WIM_RS21560, WIM_RS22915, WIM_RS03460, WIM_RS11050, WP_000982270.1, WIM_RS00910, WIM_RS18060, WP_000584522.1, WIM_RS11260, WP_000086709.1, WP_000568394.1, WP_000513800.1